DNA replication - Pseudomonas sp. SD17-1
KEGG pathway psdd03030
Organism: Pseudomonas sp. SD17-1 (Prokaryotes > Bacteria > other Gammaproteobacteria > Pseudomonas)
The steps and any description are KEGG's general ones. This genome's genes are matched to them by orthology.
Only part of this genome's gene assignments is listed here.
Class: Genetic Information Processing > Replication and repair

[Genes]
  polA (N0B28_00365): DNA polymerase I [K02335; EC 2.7.7.7]
  dnaE (N0B28_06225): DNA polymerase III subunit alpha [K02337; EC 2.7.7.7]
  dnaN (N0B28_00010): DNA polymerase III subunit beta [K02338; EC 2.7.7.7]
  dnaX (N0B28_08450): DNA polymerase III subunit gamma/tau [K02343; EC 2.7.7.7]
  rnhA (N0B28_17380): ribonuclease HI [K03469; EC 3.1.26.4]
  rnhB (N0B28_06220): ribonuclease HII [K03470; EC 3.1.26.4]
